AGORA2 Salmonella enterica subsp enterica serovar Agona str 61 O 08: Transport, periplasmatic (part 2 of 2)
Organism: Salmonella enterica subsp enterica serovar Agona str 61 O 08
435 reactions.

reaction | equation | compartment | EC | gene rule | PMID
GLYCYStex: Gly-Cys diffusion extracellular to periplasm | Gly-Cys [extracellular space] ⇌ Gly-Cys [periplasm] | several | - | - | -
GLYCYSabcpp: Gly-Cys ABC transporter, periplasmatic | ATP [cytosol] + Gly-Cys [periplasm] + H2O [cytosol] → ADP [cytosol] + Gly-Cys [cytosol] + H+ [cytosol] + phosphate [cytosol] | several | - | - | -
GLYCtex: Glycerol diffusion extracellular to periplasm | Glycerol [extracellular space] ⇌ Glycerol [periplasm] | several | - | - | -
GLYCtpp: Glycerol Transport via Channel, periplasmatic | Glycerol [cytosol] ⇌ Glycerol [periplasm] | several | - | - | -
GLYGLNtex: Glycyl-L-glutamine diffusion extracellular to periplasm | Glycyl-L-glutamine [extracellular space] ⇌ Glycyl-L-glutamine [periplasm] | several | - | - | -
GLYGLNabcpp: Glycyl-L-glutamine transport via ABC system, periplasmatic | ATP [cytosol] + Glycyl-L-glutamine [periplasm] + H2O [cytosol] → ADP [cytosol] + Glycyl-L-glutamine [cytosol] + H+ [cytosol] + phosphate [cytosol] | several | - | - | -
GLYGLUtex: Glycyl-L-glutamate diffusion extracellular to periplasm | Glycyl-L-glutamate [extracellular space] ⇌ Glycyl-L-glutamate [periplasm] | several | - | - | -
GLYGLUabcpp: Glycyl-L-glutamate transport via ABC system, periplasmatic | ATP [cytosol] + Glycyl-L-glutamate [periplasm] + H2O [cytosol] → ADP [cytosol] + Glycyl-L-glutamate [cytosol] + H+ [cytosol] + phosphate [cytosol] | several | - | - | -
GLYLEUtex: Glycylleucine diffusion extracellular to periplasm | Glycylleucine [extracellular space] ⇌ Glycylleucine [periplasm] | several | - | - | -
GLYLEUPEPT1tcpp: Transport of Glycylleucine by the Apical Pept1 Amino Acid Transporters, periplasmatic | Glycylleucine [periplasm] + H+ [periplasm] → Glycylleucine [cytosol] + H+ [cytosol] | several | - | - | -
GLYMETtex: Glycyl-L-methionine diffusion extracellular to periplasm | Glycyl-L-methionine [extracellular space] ⇌ Glycyl-L-methionine [periplasm] | several | - | - | -
GLYMETabcpp: Glycyl-L-methionine transport via ABC system, periplasmatic | ATP [cytosol] + Glycyl-L-methionine [periplasm] + H2O [cytosol] → ADP [cytosol] + Glycyl-L-methionine [cytosol] + H+ [cytosol] + phosphate [cytosol] | several | - | - | -
GLYPHEtex: Glycylphenylalanine diffusion extracellular to periplasm | Glycylphenylalanine [extracellular space] ⇌ Glycylphenylalanine [periplasm] | several | - | - | -
GLYPHEabcpp: Glycyl-L-phenylalanine transport via ABC system, periplasmatic | ATP [cytosol] + Glycylphenylalanine [periplasm] + H2O [cytosol] → ADP [cytosol] + Glycylphenylalanine [cytosol] + H+ [cytosol] + phosphate [cytosol] | several | - | - | -
GLYPROtex: Glycylproline diffusion extracellular to periplasm | Glycylproline [extracellular space] ⇌ Glycylproline [periplasm] | several | - | - | -
GLYPROabcpp: Glycyl-L-proline transport via ABC system, periplasmatic | ATP [cytosol] + Glycylproline [periplasm] + H2O [cytosol] → ADP [cytosol] + Glycylproline [cytosol] + H+ [cytosol] + phosphate [cytosol] | several | - | - | -
GLYTYRtex: Glycyl-L-tyrosine diffusion extracellular to periplasm | Glycyl-L-tyrosine [extracellular space] ⇌ Glycyl-L-tyrosine [periplasm] | several | - | - | -
GLYTYRabcpp: Glycyl-L-tyrosine transport via ABC system, periplasmatic | ATP [cytosol] + Glycyl-L-tyrosine [periplasm] + H2O [cytosol] → ADP [cytosol] + Glycyl-L-tyrosine [cytosol] + H+ [cytosol] + phosphate [cytosol] | several | - | - | -
GLYtex: Glycine diffusion extracellular to periplasm | Glycine [extracellular space] ⇌ Glycine [periplasm] | several | - | - | -
GLYt2rpp: Glycine Reversible Transport via Proton Symport, periplasmatic | Glycine [periplasm] + H+ [periplasm] ⇌ Glycine [cytosol] + H+ [cytosol] | several | - | - | -
GSNtex: Guanosine diffusion extracellular to periplasm | Guanosine [extracellular space] ⇌ Guanosine [periplasm] | several | - | - | -
GSNt2rpp: Guanosine Transport in via Proton Symport Reversible, periplasmatic | Guanosine [periplasm] + H+ [periplasm] ⇌ Guanosine [cytosol] + H+ [cytosol] | several | - | - | -
H2Otex: Water diffusion extracellular to periplasm | H2O [extracellular space] ⇌ H2O [periplasm] | several | - | - | -
H2Otpp: H2O Transport via Diffusion, periplasmatic | H2O [periplasm] ⇌ H2O [cytosol] | several | - | - | -
H2Stex: Hydrogen sulfide diffusion extracellular to periplasm | Hydrogen sulfide [extracellular space] ⇌ Hydrogen sulfide [periplasm] | several | - | - | -
H2Stpp: h2s transport (diffusion), periplasmatic | Hydrogen sulfide [periplasm] ⇌ Hydrogen sulfide [cytosol] | several | - | - | -
HDCAtex: Hexadecanoate (n-C16:0) diffusion extracellular to periplasm | Hexadecanoate (n-C16:0) [extracellular space] ⇌ Hexadecanoate (n-C16:0) [periplasm] | several | - | - | -
HDCAt2pp: Hexadecanoate transport via proton symport, periplasmatic | H+ [periplasm] + Hexadecanoate (n-C16:0) [periplasm] → H+ [cytosol] + Hexadecanoate (n-C16:0) [cytosol] | several | - | - | -
HG2abcpp: Mercury (Hg+2) ABC transporter, periplasmatic | ATP [cytosol] + H2O [cytosol] + Hg2+ [cytosol] → ADP [cytosol] + H+ [cytosol] + Hg2+ [periplasm] + phosphate [cytosol] | several | - | - | -
HG2tex: Hg2+ diffusion extracellular to periplasm | Hg2+ [extracellular space] ⇌ Hg2+ [periplasm] | several | - | - | -
HIS_Ltex: L-histidine diffusion extracellular to periplasm | L-histidine [extracellular space] ⇌ L-histidine [periplasm] | several | - | - | -
HISCAT1pp: Transport of L-Histidine by Y+ Transporter, periplasmatic | L-histidine [cytosol] ⇌ L-histidine [periplasm] | several | - | - | -
HISabcpp: L-histidine transport via ABC system, periplasmatic | ATP [cytosol] + H2O [cytosol] + L-histidine [periplasm] → ADP [cytosol] + H+ [cytosol] + L-histidine [cytosol] + phosphate [cytosol] | several | 3.6.3.21 | - | -
HISt2pp: L histidine transport in via proton symport, periplasmatic | H+ [periplasm] + L-histidine [periplasm] → H+ [cytosol] + L-histidine [cytosol] | several | - | - | -
HXANtex: Hypoxanthine diffusion extracellular to periplasm | Hypoxanthine [extracellular space] ⇌ Hypoxanthine [periplasm] | several | - | - | -
HYXNtipp: Hypoxanthine transport irreversible, periplasmatic | Hypoxanthine [periplasm] → Hypoxanthine [cytosol] | several | - | - | -
Htex: proton diffusion extracellular to periplasm | H+ [extracellular space] ⇌ H+ [periplasm] | several | - | - | -
IDON_Ltex: L-Idonate diffusion extracellular to periplasm | L-Idonate [extracellular space] ⇌ L-Idonate [periplasm] | several | - | - | -
IDONt2rpp: L-idonate transport via proton symport, reversible, periplasmatic | H+ [periplasm] + L-Idonate [periplasm] ⇌ H+ [cytosol] + L-Idonate [cytosol] | several | 3.6.3 | - | -
ILE_Ltex: L-isoleucine diffusion extracellular to periplasm | L-isoleucine [extracellular space] ⇌ L-isoleucine [periplasm] | several | - | - | -
ILEabcpp: L-isoleucine transport via ABC system, periplasmatic | ATP [cytosol] + H2O [cytosol] + L-isoleucine [periplasm] → ADP [cytosol] + H+ [cytosol] + L-isoleucine [cytosol] + phosphate [cytosol] | several | - | - | -
ILEt2rpp: L-isoleucine reversible transport via proton symport, periplasmatic | H+ [periplasm] + L-isoleucine [periplasm] ⇌ H+ [cytosol] + L-isoleucine [cytosol] | several | - | - | -
INOSTtex: myo-inositol diffusion extracellular to periplasm | myo-inositol [extracellular space] ⇌ myo-inositol [periplasm] | several | - | - | -
INSTt2rpp: Transport of Inositol via Proton Symport, periplasmatic | H+ [periplasm] + myo-inositol [periplasm] ⇌ H+ [cytosol] + myo-inositol [cytosol] | several | - | - | -
INStex: Inosine diffusion extracellular to periplasm | Inosine [extracellular space] ⇌ Inosine [periplasm] | several | - | - | -
INSt2pp: Inosine Transport in via Proton Symport, Reversible, periplasmatic | H+ [periplasm] + Inosine [periplasm] ⇌ H+ [cytosol] + Inosine [cytosol] | several | - | - | -
ISNZDtex: Isoniazid diffusion extracellular to periplasm | Isoniazid [extracellular space] ⇌ Isoniazid [periplasm] | several | - | - | -
ISNZDppp: Isoniazid permease, periplasmatic | Isoniazid [periplasm] ⇌ Isoniazid [cytosol] | several | - | - | -
Ktex: potassium diffusion extracellular to periplasm | potassium [extracellular space] ⇌ potassium [periplasm] | several | - | - | -
Kt1rpp: potassium transport via uniport reversible (facilitated diffusion), periplasmatic | potassium [periplasm] ⇌ potassium [cytosol] | several | - | - | -
Kt3pp: potassium proton antiporter irreversible, periplasmatic | H+ [periplasm] + potassium [cytosol] → H+ [cytosol] + potassium [periplasm] | several | - | - | -
LAC_Dtex: D-lactate diffusion extracellular to periplasm | D-lactate [extracellular space] ⇌ D-lactate [periplasm] | several | - | - | -
D_LACt2pp: D-Lactate Transport via Proton Symport, periplasmatic | H+ [periplasm] + D-lactate [periplasm] ⇌ H+ [cytosol] + D-lactate [cytosol] | several | - | - | -
LAC_Ltex: L-lactate diffusion extracellular to periplasm | L-lactate [extracellular space] ⇌ L-lactate [periplasm] | several | - | - | -
L_LACt2rpp: L-Lactate Reversible Transport via Proton Symport, periplasmatic | H+ [periplasm] + L-lactate [periplasm] ⇌ H+ [cytosol] + L-lactate [cytosol] | several | - | - | -
LEU_Ltex: L-leucine diffusion extracellular to periplasm | L-leucine [extracellular space] ⇌ L-leucine [periplasm] | several | - | - | -
LEUabcpp: L-leucine transport via ABC system, periplasmatic | ATP [cytosol] + H2O [cytosol] + L-leucine [periplasm] → ADP [cytosol] + H+ [cytosol] + L-leucine [cytosol] + phosphate [cytosol] | several | - | - | -
LEUt2rpp: L-leucine reversible transport via proton symport, periplasmatic | H+ [periplasm] + L-leucine [periplasm] ⇌ H+ [cytosol] + L-leucine [cytosol] | several | - | - | -
M01989tex: Glycodeoxycholic Acid diffusion extracellular to periplasm | Glycodeoxycholic Acid [extracellular space] ⇌ Glycodeoxycholic Acid [periplasm] | several | - | - | -
MALTHXtex: Maltohexaose diffusion extracellular to periplasm | Maltohexaose [extracellular space] ⇌ Maltohexaose [periplasm] | several | - | - | -
MALTHXabcpp: maltohexaose transport via ABC system, periplasmatic | ATP [cytosol] + H2O [cytosol] + Maltohexaose [periplasm] → ADP [cytosol] + H+ [cytosol] + Maltohexaose [cytosol] + phosphate [cytosol] | several | - | - | -
MALTTRtex: maltotriose diffusion extracellular to periplasm | maltotriose [extracellular space] ⇌ maltotriose [periplasm] | several | - | - | -
MALTTRabcpp: Maltotriose transport via ABC system, periplasmatic | ATP [cytosol] + H2O [cytosol] + maltotriose [periplasm] → ADP [cytosol] + H+ [cytosol] + maltotriose [cytosol] + phosphate [cytosol] | several | 3.6.3 | - | -
MALTtex: Maltose diffusion extracellular to periplasm | Maltose [extracellular space] ⇌ Maltose [periplasm] | several | - | - | -
MALTabcpp: maltose transport via ABC system, periplasmatic | ATP [cytosol] + H2O [cytosol] + Maltose [periplasm] → ADP [cytosol] + H+ [cytosol] + Maltose [cytosol] + phosphate [cytosol] | several | 3.6.3.19 | - | -
MALTptspp: maltose transport via PEP:Pyr PTS, periplasmatic | Maltose [periplasm] + Phosphoenolpyruvate [cytosol] → Maltose 6-phosphate [cytosol] + Pyruvate [cytosol] | several | - | - | -
MAL_Ltex: (S)-malate(2-) diffusion extracellular to periplasm | L-malate [extracellular space] ⇌ L-malate [periplasm] | several | - | - | -
MALNAtpp: na1[c]/malate symporter, periplasmatic | L-malate [periplasm] + Sodium [periplasm] ⇌ L-malate [cytosol] + Sodium [cytosol] | several | - | - | -
MALt2rpp: L-malate reversible transport via proton symport, periplasmatic | H+ [periplasm] + L-malate [periplasm] ⇌ H+ [cytosol] + L-malate [cytosol] | several | - | - | -
MALt2_2pp: Malate transport via proton symport (2 H), periplasmatic | 2 H+ [periplasm] + L-malate [periplasm] → 2 H+ [cytosol] + L-malate [cytosol] | several | - | - | -
MAN6Ptex: D-Mannose 6-phosphate diffusion extracellular to periplasm | D-Mannose 6-phosphate [extracellular space] ⇌ D-Mannose 6-phosphate [periplasm] | several | - | - | -
MAN6Pt6_2pp: Mannose-6-phosphate transport via phosphate antiport, periplasmatic | D-Mannose 6-phosphate [periplasm] + 2 phosphate [cytosol] → D-Mannose 6-phosphate [cytosol] + 2 phosphate [periplasm] | several | - | - | -
MANTRtex: mannotriose (beta-1,4) diffusion extracellular to periplasm | mannotriose (beta-1,4) [extracellular space] ⇌ mannotriose (beta-1,4) [periplasm] | several | - | - | -
MANTRabcpp: mannotriose transport via ABC transporter, periplasmatic | ATP [cytosol] + H2O [cytosol] + mannotriose (beta-1,4) [periplasm] → ADP [cytosol] + H+ [cytosol] + mannotriose (beta-1,4) [cytosol] + phosphate [cytosol] | several | - | - | -
MANtex: D-Mannose diffusion extracellular to periplasm | D-Mannose [extracellular space] ⇌ D-Mannose [periplasm] | several | - | - | -
MANabcpp: mannose transport via ABC transporter, periplasmatic | ATP [cytosol] + H2O [cytosol] + D-Mannose [periplasm] → ADP [cytosol] + H+ [cytosol] + D-Mannose [cytosol] + phosphate [cytosol] | several | - | - | -
MANptspp: D-mannose transport via PEP:Pyr PTS, periplasmatic | D-Mannose [periplasm] + Phosphoenolpyruvate [cytosol] → D-Mannose 6-phosphate [cytosol] + Pyruvate [cytosol] | several | - | - | -
MELIBtex: Melibiose diffusion extracellular to periplasm | Melibiose [extracellular space] ⇌ Melibiose [periplasm] | several | - | - | -
MELIBabcpp: melibiose transport via ABC system (import), periplasmatic | ATP [cytosol] + H2O [cytosol] + Melibiose [periplasm] → ADP [cytosol] + H+ [cytosol] + Melibiose [cytosol] + phosphate [cytosol] | several | - | - | -
MELIBt2rpp: Melibiose transport in via symport, reversible, periplasmatic | H+ [periplasm] + Melibiose [periplasm] ⇌ H+ [cytosol] + Melibiose [cytosol] | several | - | - | -
MEOHtex: methanol diffusion extracellular to periplasm | methanol [extracellular space] ⇌ methanol [periplasm] | several | - | - | -
MEOHt2pp: Methanol Diffusion, periplasmatic | methanol [periplasm] ⇌ methanol [cytosol] | several | - | - | -
METALAtex: L-methionyl-L-alanine diffusion extracellular to periplasm | L-methionyl-L-alanine [extracellular space] ⇌ L-methionyl-L-alanine [periplasm] | several | - | - | -
METALAabcpp: L-methionyl-L-alanine transport via ABC system, periplasmatic | ATP [cytosol] + H2O [cytosol] + L-methionyl-L-alanine [periplasm] → ADP [cytosol] + H+ [cytosol] + L-methionyl-L-alanine [cytosol] + phosphate [cytosol] | several | - | - | -
METSOX_R_Ltex: L-methionine-R-sulfoxide diffusion extracellular to periplasm | L-methionine-R-sulfoxide [extracellular space] ⇌ L-methionine-R-sulfoxide [periplasm] | several | - | - | -
METSOX2abcpp: L-methionine R-oxide transport via ABC system, periplasmatic | ATP [cytosol] + H2O [cytosol] + L-methionine-R-sulfoxide [periplasm] → ADP [cytosol] + H+ [cytosol] + L-methionine-R-sulfoxide [cytosol] + phosphate [cytosol] | several | - | - | -
METSOX_S_Ltex: L-Methionine Sulfoxide diffusion extracellular to periplasm | L-Methionine Sulfoxide [extracellular space] ⇌ L-Methionine Sulfoxide [periplasm] | several | - | - | -
METSOX1abcpp: L-methionine S-oxide transport via ABC system, periplasmatic | ATP [cytosol] + H2O [cytosol] + L-Methionine Sulfoxide [periplasm] → ADP [cytosol] + H+ [cytosol] + L-Methionine Sulfoxide [cytosol] + phosphate [cytosol] | several | - | - | -
MET_Dtex: D-Methionine diffusion extracellular to periplasm | D-Methionine [extracellular space] ⇌ D-Methionine [periplasm] | several | - | - | -
METDabcpp: D-methionine transport via ABC system, periplasmatic | ATP [cytosol] + H2O [cytosol] + D-Methionine [periplasm] → ADP [cytosol] + H+ [cytosol] + D-Methionine [cytosol] + phosphate [cytosol] | several | - | - | -
MET_Ltex: L-methionine diffusion extracellular to periplasm | L-methionine [extracellular space] ⇌ L-methionine [periplasm] | several | - | - | -
METabcpp: L-methionine transport via ABC system, periplasmatic | ATP [cytosol] + H2O [cytosol] + L-methionine [periplasm] → ADP [cytosol] + H+ [cytosol] + L-methionine [cytosol] + phosphate [cytosol] | several | - | - | -
MG2tex: magnesium diffusion extracellular to periplasm | magnesium [extracellular space] ⇌ magnesium [periplasm] | several | - | - | -
MG2abcpp: magnesium transport via ABC system, periplasmatic | ATP [cytosol] + H2O [cytosol] + magnesium [periplasm] → ADP [cytosol] + H+ [cytosol] + magnesium [cytosol] + phosphate [cytosol] | several | - | - | -
MGt5pp: magnesium transport in/out via permease (no H+), periplasmatic | magnesium [cytosol] ⇌ magnesium [periplasm] | several | - | - | -
MK8tpp: Menaquinone Secretion/ Uptake (Menaquinone 8), periplasmatic | Menaquinone 8 [cytosol] ⇌ Menaquinone 8 [periplasm] | several | - | - | -
MQN8tex: Menaquinone 8 diffusion extracellular to periplasm | Menaquinone 8 [extracellular space] ⇌ Menaquinone 8 [periplasm] | several | - | - | -
MN2tex: Mn2+ diffusion extracellular to periplasm | Mn2+ [extracellular space] ⇌ Mn2+ [periplasm] | several | - | - | -
MNabcpp: manganese transport via ABC system, periplasmatic | ATP [cytosol] + H2O [cytosol] + Mn2+ [periplasm] → ADP [cytosol] + H+ [cytosol] + Mn2+ [cytosol] + phosphate [cytosol] | several | - | - | -
MNt2pp: manganese transport in via proton symport, periplasmatic | H+ [periplasm] + Mn2+ [periplasm] → H+ [cytosol] + Mn2+ [cytosol] | several | - | - | -
MNLtex: D-Mannitol diffusion extracellular to periplasm | D-Mannitol [extracellular space] ⇌ D-Mannitol [periplasm] | several | - | - | -
MNLptspp: mannitol transport via PEP:Pyr PTS, periplasmatic | D-Mannitol [periplasm] + Phosphoenolpyruvate [cytosol] → D-Mannitol 1-phosphate [cytosol] + Pyruvate [cytosol] | several | - | - | -
NA1tex: Sodium diffusion extracellular to periplasm | Sodium [extracellular space] ⇌ Sodium [periplasm] | several | - | - | -
NAt3pp: sodium transport out via proton antiport, periplasmatic | H+ [periplasm] + Sodium [cytosol] → H+ [cytosol] + Sodium [periplasm] | several | - | - | -
NCHLPHNCLtex: Nitrosochloramphenicol diffusion extracellular to periplasm | Nitrosochloramphenicol [extracellular space] ⇌ Nitrosochloramphenicol [periplasm] | several | - | - | -
NH4tbpp: Transport of Ammonium ion, periplasmatic | Ammonium [periplasm] ⇌ Ammonium [cytosol] | several | - | - | -
NH4tex: Ammonium diffusion extracellular to periplasm | Ammonium [extracellular space] ⇌ Ammonium [periplasm] | several | - | - | -
NI2tex: nickel diffusion extracellular to periplasm | nickel [extracellular space] ⇌ nickel [periplasm] | several | - | - | -
NIabcpp: nickel transport via ABC system, periplasmatic | ATP [cytosol] + H2O [cytosol] + nickel [periplasm] → ADP [cytosol] + H+ [cytosol] + nickel [cytosol] + phosphate [cytosol] | several | - | - | -
NMNtex: NMN diffusion extracellular to periplasm | NMN [extracellular space] ⇌ NMN [periplasm] | several | - | - | -
NMNPpp: NMN permease, periplasmatic | NMN [periplasm] → NMN [cytosol] | several | - | - | -
NO2tex: Nitrite diffusion extracellular to periplasm | Nitrite [extracellular space] ⇌ Nitrite [periplasm] | several | - | - | -
NO2t2pp: nitrite transport in via proton symport, irreversible, periplasmatic | H+ [periplasm] + Nitrite [periplasm] → H+ [cytosol] + Nitrite [cytosol] | several | - | - | -
NO3t7pp: nitrate transport in via nitrite antiport, periplasmatic | Nitrite [cytosol] + Nitrate [periplasm] → Nitrite [periplasm] + Nitrate [cytosol] | several | - | - | -
NO3tex: Nitrate diffusion extracellular to periplasm | Nitrate [extracellular space] ⇌ Nitrate [periplasm] | several | - | - | -
NO3t2pp: nitrate transport in via proton symport, periplasmatic | H+ [periplasm] + Nitrate [periplasm] → H+ [cytosol] + Nitrate [cytosol] | several | - | - | -
NZPtex: Nitrazepam, Benzalin, Neozepam diffusion extracellular to periplasm | Nitrazepam, Benzalin, Neozepam [extracellular space] ⇌ Nitrazepam, Benzalin, Neozepam [periplasm] | several | - | - | -
O2t5ipp: O2 transport in via diffusion, periplasmatic | O2 [periplasm] → O2 [cytosol] | several | - | - | -
O2tex: O2 diffusion extracellular to periplasm | O2 [extracellular space] ⇌ O2 [periplasm] | several | - | - | -
OAAtex: Oxaloacetate diffusion extracellular to periplasm | Oxaloacetate [extracellular space] ⇌ Oxaloacetate [periplasm] | several | 5.3.2.2 | - | -
OAAt2rpp: Oxaloacetate transport in via proton symport reversible, periplasmatic | H+ [periplasm] + Oxaloacetate [periplasm] ⇌ H+ [cytosol] + Oxaloacetate [cytosol] | several | - | - | -
OCDCAtex: octadecanoate (n-C18:0) diffusion extracellular to periplasm | octadecanoate (n-C18:0) [extracellular space] ⇌ octadecanoate (n-C18:0) [periplasm] | several | - | - | -
OCDCAt2pp: Octadecanoate transport via proton symport, periplasmatic | H+ [periplasm] + octadecanoate (n-C18:0) [periplasm] → H+ [cytosol] + octadecanoate (n-C18:0) [cytosol] | several | - | - | -
OXAtepp: Oxalate secretion by diffusion, periplasmatic | oxalate(2-) [cytosol] → oxalate(2-) [periplasm] | several | - | - | -
OXAtex: oxalate(2-) diffusion extracellular to periplasm | oxalate(2-) [extracellular space] ⇌ oxalate(2-) [periplasm] | several | - | - | -
PBtex: Lead diffusion extracellular to periplasm | Lead [extracellular space] ⇌ Lead [periplasm] | several | - | - | -
PBtpp: Lead (Pb+2) ABC transporter, periplasmatic | ATP [cytosol] + H2O [cytosol] + Lead [cytosol] → ADP [cytosol] + H+ [cytosol] + Lead [periplasm] + phosphate [cytosol] | several | - | - | -
PCRESOLtex: p-Cresol diffusion extracellular to periplasm | p-Cresol [extracellular space] ⇌ p-Cresol [periplasm] | several | - | - | -
PCRESOLt2rpp: p-cresol transport via proton symport, periplasmatic | H+ [periplasm] + p-Cresol [periplasm] ⇌ H+ [cytosol] + p-Cresol [cytosol] | several | - | - | -
PHEMEtex: Protoheme diffusion extracellular to periplasm | Protoheme [extracellular space] ⇌ Protoheme [periplasm] | several | - | - | -
HEMEtipp: Heme transport via ABC system, periplasmatic | ATP [cytosol] + H2O [cytosol] + Protoheme [periplasm] → ADP [cytosol] + H+ [cytosol] + Protoheme [cytosol] + phosphate [cytosol] | several | - | - | -
PHE_Ltex: L-phenylalanine diffusion extracellular to periplasm | L-phenylalanine [extracellular space] ⇌ L-phenylalanine [periplasm] | several | - | - | -
PHEt2pp: L-phenylalanine transport via proton symport, periplasmatic | H+ [periplasm] + L-phenylalanine [periplasm] → H+ [cytosol] + L-phenylalanine [cytosol] | several | - | - | -
PHEtecpp: Transport of L-Phenylalanine  via Diffusion, periplasmatic | L-phenylalanine [periplasm] ⇌ L-phenylalanine [cytosol] | several | - | - | -
PIMEtex: Pimelate diffusion extracellular to periplasm | Pimelate [extracellular space] ⇌ Pimelate [periplasm] | several | - | - | -
PIMEtrpp: pimelate transport via diffusion, reversible, periplasmatic | Pimelate [periplasm] ⇌ Pimelate [cytosol] | several | - | - | -
PIabcpp: phosphate transport via ABC system, periplasmatic | ATP [cytosol] + H2O [cytosol] + phosphate [periplasm] → ADP [cytosol] + H+ [cytosol] + 2 phosphate [cytosol] | several | - | - | -
PIt6bipp: PIt6b irreversible, periplasmatic | H+ [periplasm] + phosphate [periplasm] → H+ [cytosol] + phosphate [cytosol] | several | - | - | -
PIt7irpp: PIt7ir, periplasmatic | 3 Sodium [periplasm] + phosphate [periplasm] → 3 Sodium [cytosol] + phosphate [cytosol] | several | - | - | -
PItex: hydrogenphosphate diffusion extracellular to periplasm | phosphate [extracellular space] ⇌ phosphate [periplasm] | several | - | - | -
PNTO_Rtex: (R)-Pantothenate diffusion extracellular to periplasm | (R)-Pantothenate [extracellular space] ⇌ (R)-Pantothenate [periplasm] | several | - | - | -
PNTOt4pp: Pantothenate sodium symporter, periplasmatic | Sodium [periplasm] + (R)-Pantothenate [periplasm] → Sodium [cytosol] + (R)-Pantothenate [cytosol] | several | - | - | -
PPAt2rpp: Propionate transport via proton symport reversible, periplasmatic | H+ [cytosol] + Propionate [cytosol] ⇌ H+ [periplasm] + Propionate [periplasm] | several | - | - | -
PPAtex: propionate diffusion extracellular to periplasm | Propionate [extracellular space] ⇌ Propionate [periplasm] | several | - | - | -
PPItepp: Diphosphate exporter, periplasmatic | Diphosphate [cytosol] → Diphosphate [periplasm] | several | - | - | -
PPItex: Diphosphate diffusion extracellular to periplasm | Diphosphate [extracellular space] ⇌ Diphosphate [periplasm] | several | - | - | -
PPPNtex: Phenylpropanoate diffusion extracellular to periplasm | Phenylpropanoate [extracellular space] ⇌ Phenylpropanoate [periplasm] | several | - | - | -
PPPNt2rpp: 3-phenylpropionate transport via proton symport, reversible, periplasmatic | H+ [periplasm] + Phenylpropanoate [periplasm] ⇌ H+ [cytosol] + Phenylpropanoate [cytosol] | several | - | - | -
PRO_Ltex: L-proline diffusion extracellular to periplasm | L-proline [extracellular space] ⇌ L-proline [periplasm] | several | - | - | -
PROPAT4tepp: Transport of Proline via Pat4, periplasmatic | L-proline [periplasm] ⇌ L-proline [cytosol] | several | - | - | -
PROabcpp: L-proline transport via ABC system, periplasmatic | ATP [cytosol] + H2O [cytosol] + L-proline [periplasm] → ADP [cytosol] + H+ [cytosol] + phosphate [cytosol] + L-proline [cytosol] | several | - | - | -
PROt2pp: L proline transport in via proton symport, periplasmatic | H+ [periplasm] + L-proline [periplasm] → H+ [cytosol] + L-proline [cytosol] | several | - | - | -
PROt4pp: Na+/Proline-L Symporter, periplasmatic | Sodium [periplasm] + L-proline [periplasm] → Sodium [cytosol] + L-proline [cytosol] | several | - | - | -
PTRCtex: Putrescine diffusion extracellular to periplasm | Putrescine [extracellular space] ⇌ Putrescine [periplasm] | several | - | - | -
PTRCabcpp: Putrescine-ABC transport, periplasmatic | ATP [cytosol] + H2O [cytosol] + Putrescine [periplasm] → ADP [cytosol] + H+ [cytosol] + phosphate [cytosol] + Putrescine [cytosol] | several | 3.6.3.31 | - | -
PTRCt2pp: putrescine transport in via proton symport, periplasmatic | H+ [periplasm] + Putrescine [periplasm] → H+ [cytosol] + Putrescine [cytosol] | several | - | - | -
PYRtex: pyruvate diffusion extracellular to periplasm | Pyruvate [extracellular space] ⇌ Pyruvate [periplasm] | several | - | - | -
Q8tex: Ubiquinone-8 diffusion extracellular to periplasm | Ubiquinone-8 [extracellular space] ⇌ Ubiquinone-8 [periplasm] | several | - | - | -
RIB_Dtex: D-ribose diffusion extracellular to periplasm | D-ribose [extracellular space] ⇌ D-ribose [periplasm] | several | - | - | -
RIBabcpp: D-ribose transport via ABC system, periplasmatic | ATP [cytosol] + H2O [cytosol] + D-ribose [periplasm] → ADP [cytosol] + H+ [cytosol] + phosphate [cytosol] + D-ribose [cytosol] | several | 3.6.3.17 | - | -
RIBABCtepp: D-ribose transport out via ABC system, periplasmatic | ATP [cytosol] + H2O [cytosol] + D-ribose [cytosol] → ADP [cytosol] + H+ [cytosol] + phosphate [cytosol] + D-ribose [periplasm] | several | - | - | -
RMNtex: L-Rhamnose diffusion extracellular to periplasm | L-Rhamnose [extracellular space] ⇌ L-Rhamnose [periplasm] | several | - | - | -
RMNt2pp: L-rhamnose transport via proton symport, periplasmatic | H+ [periplasm] + L-Rhamnose [periplasm] ⇌ H+ [cytosol] + L-Rhamnose [cytosol] | several | - | - | -
SALCNtex: Salicin diffusion extracellular to periplasm | Salicin [extracellular space] ⇌ Salicin [periplasm] | several | - | - | -
SALCptspp: salicin transport via PEP:Pyr PTS, periplasmatic | Phosphoenolpyruvate [cytosol] + Salicin [periplasm] → Pyruvate [cytosol] + Salicin 6-phosphate [cytosol] | several | - | - | -
SBT_Dtex: D-glucitol diffusion extracellular to periplasm | D-glucitol [extracellular space] ⇌ D-glucitol [periplasm] | several | - | - | -
SBTptspp: D sorbitol transport via PEPPyr PTS, periplasmatic | Phosphoenolpyruvate [cytosol] + D-glucitol [periplasm] → Pyruvate [cytosol] + D-Sorbitol 6-phosphate [cytosol] | several | - | - | -
SBTt6pp: D sorbitol transport in via proton symport, periplasmatic | H+ [periplasm] + D-glucitol [periplasm] ⇌ H+ [cytosol] + D-glucitol [cytosol] | several | - | - | -
SELNItex: selenite diffusion extracellular to periplasm | selenite [extracellular space] ⇌ selenite [periplasm] | several | - | - | -
SELtex: selenate diffusion extracellular to periplasm | selenate [extracellular space] ⇌ selenate [periplasm] | several | - | - | -
SER_Dtex: D-serine diffusion extracellular to periplasm | D-serine [extracellular space] ⇌ D-serine [periplasm] | several | - | - | -
DSERt2rpp: d_Serine transport via proton symport, periplasmatic | H+ [periplasm] + D-serine [periplasm] ⇌ H+ [cytosol] + D-serine [cytosol] | several | - | - | -
SER_Ltex: L-serine diffusion extracellular to periplasm | L-serine [extracellular space] ⇌ L-serine [periplasm] | several | - | - | -
r2471pp: Major Facilitator (Mfs) Tcdb:2.A.18.8.1, periplasmatic | H+ [periplasm] + L-serine [periplasm] → H+ [cytosol] + L-serine [cytosol] | several | - | - | -
r2526pp: Major Facilitator (Mfs) Tcdb:2.A.1.44.1, periplasmatic | L-serine [periplasm] ⇌ L-serine [cytosol] | several | - | - | -
SHEMEtex: Siroheme diffusion extracellular to periplasm | Siroheme [extracellular space] ⇌ Siroheme [periplasm] | several | - | - | -
SHEMEabcpp: Siroheme transport via ABC system, periplasmatic | ATP [cytosol] + H2O [cytosol] + Siroheme [periplasm] → ADP [cytosol] + H+ [cytosol] + phosphate [cytosol] + Siroheme [cytosol] | several | - | - | -
SO4tex: sulfate diffusion extracellular to periplasm | sulfate [extracellular space] ⇌ sulfate [periplasm] | several | - | - | -
SULabcpp: sulfate transport via ABC system, periplasmatic | ATP [cytosol] + H2O [cytosol] + sulfate [periplasm] → ADP [cytosol] + H+ [cytosol] + phosphate [cytosol] + sulfate [cytosol] | several | 3.6.3.25 | - | -
SPMDtex: Spermidine diffusion extracellular to periplasm | Spermidine [extracellular space] ⇌ Spermidine [periplasm] | several | - | - | -
SPMDabcpp: spermidine transport via ABC system, periplasmatic | ATP [cytosol] + H2O [cytosol] + Spermidine [periplasm] → ADP [cytosol] + H+ [cytosol] + phosphate [cytosol] + Spermidine [cytosol] | several | 3.6.3.31 | - | -
SUCRtex: Sucrose diffusion extracellular to periplasm | Sucrose [extracellular space] ⇌ Sucrose [periplasm] | several | - | - | -
SUCptspp: sucrose transport via PEP:Pyr PTS, periplasmatic | Phosphoenolpyruvate [cytosol] + Sucrose [periplasm] → Pyruvate [cytosol] + Sucrose 6-phosphate [cytosol] | several | - | - | -
TAURtex: Taurine diffusion extracellular to periplasm | Taurine [extracellular space] ⇌ Taurine [periplasm] | several | - | - | -
TCHOLAtex: Taurocholate diffusion extracellular to periplasm | taurocholate [extracellular space] ⇌ taurocholate [periplasm] | several | - | - | -
TDCHOLAtex: taurochenodeoxycholate diffusion extracellular to periplasm | taurochenodeoxycholate [extracellular space] ⇌ taurochenodeoxycholate [periplasm] | several | - | - | -
TDECHOLAtex: Taurodeoxycholic acid diffusion extracellular to periplasm | Taurodeoxycholic acid [extracellular space] ⇌ Taurodeoxycholic acid [periplasm] | several | - | - | -
THMtex: Thiamin diffusion extracellular to periplasm | Thiamin [extracellular space] ⇌ Thiamin [periplasm] | several | - | - | -
THMabcpp: thiamine transport via ABC system, periplasmatic | ATP [cytosol] + H2O [cytosol] + Thiamin [periplasm] → ADP [cytosol] + H+ [cytosol] + phosphate [cytosol] + Thiamin [cytosol] | several | - | - | -
THR_Ltex: L-threonine diffusion extracellular to periplasm | L-threonine [extracellular space] ⇌ L-threonine [periplasm] | several | - | - | -
THRt2rpp: L-threonine reversible transport via proton symport, periplasmatic | H+ [periplasm] + L-threonine [periplasm] ⇌ H+ [cytosol] + L-threonine [cytosol] | several | - | - | -
THYMDtex: Thymidine diffusion extracellular to periplasm | Thymidine [extracellular space] ⇌ Thymidine [periplasm] | several | - | - | -
THMDt2rpp: Thymidine Transport in via Proton Symport Reversible, periplasmatic | H+ [periplasm] + Thymidine [periplasm] ⇌ H+ [cytosol] + Thymidine [cytosol] | several | - | - | -
TMAOtex: Trimethylamine N-oxide diffusion extracellular to periplasm | Trimethylamine N-oxide [extracellular space] ⇌ Trimethylamine N-oxide [periplasm] | several | - | - | -
TMAtex: trimethylamine diffusion extracellular to periplasm | trimethylamine [extracellular space] ⇌ trimethylamine [periplasm] | several | - | - | -
TREtex: Trehalose diffusion extracellular to periplasm | Trehalose [extracellular space] ⇌ Trehalose [periplasm] | several | - | - | -
TREptspp: trehalose transport via PEP:Pyr PTS, periplasmatic | Phosphoenolpyruvate [cytosol] + Trehalose [periplasm] → Pyruvate [cytosol] + alpha,alpha-Trehalose 6-phosphate [cytosol] | several | 2.7.1.69 | - | -
TRP_Ltex: L-tryptophan diffusion extracellular to periplasm | L-tryptophan [extracellular space] ⇌ L-tryptophan [periplasm] | several | - | - | -
TRPt2rpp: L-tryptophan reversible transport via proton symport, periplasmatic | H+ [periplasm] + L-tryptophan [periplasm] ⇌ H+ [cytosol] + L-tryptophan [cytosol] | several | - | - | -
TSULtex: thiosulfate(2-) diffusion extracellular to periplasm | thiosulfate(2-) [extracellular space] ⇌ thiosulfate(2-) [periplasm] | several | - | - | -
TSULabcpp: thiosulfate transport via ABC system, periplasmatic | ATP [cytosol] + H2O [cytosol] + thiosulfate(2-) [periplasm] → ADP [cytosol] + H+ [cytosol] + phosphate [cytosol] + thiosulfate(2-) [cytosol] | several | 3.6.3.25 | - | -
TTDCAtex: tetradecanoate (n-C14:0) diffusion extracellular to periplasm | tetradecanoate (n-C14:0) [extracellular space] ⇌ tetradecanoate (n-C14:0) [periplasm] | several | - | - | -
TTDCAt2pp: Tetradecanoate transport via proton symport, periplasmatic | H+ [periplasm] + tetradecanoate (n-C14:0) [periplasm] → H+ [cytosol] + tetradecanoate (n-C14:0) [cytosol] | several | - | - | -
TYR_Ltex: L-tyrosine diffusion extracellular to periplasm | L-tyrosine [extracellular space] ⇌ L-tyrosine [periplasm] | several | - | - | -
TYRt2rpp: L-tyrosine reversible transport via proton symport, periplasmatic | H+ [periplasm] + L-tyrosine [periplasm] ⇌ H+ [cytosol] + L-tyrosine [cytosol] | several | - | - | -
URAtex: uracil diffusion extracellular to periplasm | uracil [extracellular space] ⇌ uracil [periplasm] | several | - | - | -
URAt2pp: uracil transport in via proton symport, periplasmatic | H+ [periplasm] + uracil [periplasm] → H+ [cytosol] + uracil [cytosol] | several | - | - | -
URItex: Uridine diffusion extracellular to periplasm | Uridine [extracellular space] ⇌ Uridine [periplasm] | several | - | - | -
URIt2rpp: Uridine Transport in via Proton Symport Reversible, periplasmatic | H+ [periplasm] + Uridine [periplasm] ⇌ H+ [cytosol] + Uridine [cytosol] | several | - | - | -
VAL_Ltex: L-valine diffusion extracellular to periplasm | L-valine [extracellular space] ⇌ L-valine [periplasm] | several | - | - | -
VALabcpp: L-valine transport via ABC system, periplasmatic | ATP [cytosol] + H2O [cytosol] + L-valine [periplasm] → ADP [cytosol] + H+ [cytosol] + phosphate [cytosol] + L-valine [cytosol] | several | - | - | -
VALt2rpp: L-valine reversible transport via proton symport, periplasmatic | H+ [periplasm] + L-valine [periplasm] ⇌ H+ [cytosol] + L-valine [cytosol] | several | - | - | -
XANtex: Xanthine diffusion extracellular to periplasm | Xanthine [extracellular space] ⇌ Xanthine [periplasm] | several | - | - | -
XANt2pp: xanthine transport in via proton symport, periplasmatic | H+ [periplasm] + Xanthine [periplasm] → H+ [cytosol] + Xanthine [cytosol] | several | - | - | -
XTSNtex: xanthosine diffusion extracellular to periplasm | xanthosine [extracellular space] ⇌ xanthosine [periplasm] | several | - | - | -
XTSNt2rpp: Xanthosine transport via proton symport (periplasm), periplasmatic | H+ [periplasm] + xanthosine [periplasm] ⇌ H+ [cytosol] + xanthosine [cytosol] | several | - | - | -
XYL_Dtex: aldehydo-D-xylose diffusion extracellular to periplasm | aldehydo-D-xylose [extracellular space] ⇌ aldehydo-D-xylose [periplasm] | several | - | - | -
XYLabcpp: D-xylose transport via ABC system, periplasmatic | ATP [cytosol] + H2O [cytosol] + aldehydo-D-xylose [periplasm] → ADP [cytosol] + H+ [cytosol] + phosphate [cytosol] + aldehydo-D-xylose [cytosol] | several | - | - | -
XYLtpp: D-Xylose Reversible Transport, periplasmatic | aldehydo-D-xylose [periplasm] ⇌ aldehydo-D-xylose [cytosol] | several | - | - | -
ZN2tex: Zinc diffusion extracellular to periplasm | Zinc [extracellular space] ⇌ Zinc [periplasm] | several | - | - | -
ZNabcpp: zinc transport via ABC system, periplasmatic | ATP [cytosol] + H2O [cytosol] + Zinc [periplasm] → ADP [cytosol] + H+ [cytosol] + phosphate [cytosol] + Zinc [cytosol] | several | 3.6.3.5 | - | -